1946415.0 (lanl/friendlyNets): glycine biosynthesis II
Organism: Dialister sp. UBA1703
3 reactions.
The model file names no subsystems; reactions are grouped by the subsystem or pathway that their identifiers have in BiGG, VMH, KEGG or MetaCyc, so a group may be only a fragment of its pathway.

1. RXN-8629 (rxn25042_c0), EC 1.8.1.4
   DIHYDROLIPOYL-GCVH + NAD => PROTEIN-LIPOYLLYSINE + NADH + H+  (cytosol)

2. glycine:H-protein-lipoyllysine oxidoreductase (decarboxylating, acceptor-amino-methylating) (rxn19764_c0), EC 1.4.4.2
   Glycine + H+ + PROTEIN-LIPOYLLYSINE => CO2 + AMINOMETHYLDIHYDROLIPOYL-GCVH  (cytosol)

3. [protein]-8-S-aminomethyldihydrolipoyllysine:tetrahydrofolate aminomethyltransferase (ammonia-forming) (rxn19766_c0), EC 2.1.2.10
   AMINOMETHYLDIHYDROLIPOYL-GCVH + Tetrahydrofolate => NH3 + 5-10-Methylenetetrahydrofolate + DIHYDROLIPOYL-GCVH  (cytosol)